Cardiolipin Biosynthesis CL(i-14:0/a-15:0/a-13:0/i-16:0) (SMP0061182, PW062133)

Organism: Homo sapiens
Category: Disease

Description
Cardiolipin (CL) is an important component of the inner mitochondrial membrane where it constitutes about 20% of the total lipid composition. It is essential for the optimal function of numerous enzymes that are involved in mitochondrial energy metabolism. (Wikipedia) Cardiolipin biosynthesis occurs mainly in the mitochondria, but there also exists an alternative synthesis route for CDP-diacylglycerol that takes place in the endoplasmic reticulum. This second route may supplement this pathway. All membrane-localized enzymes are coloured dark green in the image. First, dihydroxyacetone phosphate (or glycerone phosphate) from glycolysis is used by the cytosolic enzyme glycerol-3-phosphate dehydrogenase [NAD(+)] to synthesize sn-glycerol 3-phosphate. Second, the mitochondrial outer membrane enzyme glycerol-3-phosphate acyltransferase esterifies an acyl-group to the sn-1 position of sn-glycerol 3-phosphate to form 1-acyl-sn-glycerol 3-phosphate (lysophosphatidic acid or LPA). Third, the enzyme 1-acyl-sn-glycerol-3-phosphate acyltransferase converts LPA into phosphatidic acid (PA or 1,2-diacyl-sn-glycerol 3-phosphate) by esterifying an acyl-group to the sn-2 position of the glycerol backbone. PA is then transferred to the inner mitochondrial membrane to continue cardiolipin synthesis. Fourth, magnesium-dependent phosphatidate cytidylyltransferase catalyzes the conversion of PA into CDP-diacylglycerol. Fifth, CDP-diacylglycerol--glycerol-3-phosphate 3-phosphatidyltransferase synthesizes phosphatidylglycerophosphate (PGP). Sixth, phosphatidylglycerophosphatase and protein-tyrosine phosphatase dephosphorylates PGP to form phosphatidylglycerol (PG). Last, cardiolipin synthase catalyzes the synthesis of cardiolipin by transferring a phosphatidyl group from a second CDP-diacylglycerol to PG. It requires a divalent metal cation cofactor. Newly synthesized cardiolipins undergo remodeling, a process carried out by the enzyme tafazzin. A mutated tafazzin gene disrupts this post-synthetic remodeling and causes Barth syndrome (BTHS), an X-linked human disease (PMID: 16973164). BTHS patients seem to lack acyl specificity and consequently, many potential cardiolipin species can exist (PMID: 16226238).

Proteins
Phosphatidate cytidylyltransferase 2 (CDS2, O95674); Cardiolipin synthase (CRLS1, Q9UJA2); CDP-diacylglycerol--glycerol-3-phosphate 3-phosphatidyltransferase, mitochondrial (PGS1, Q32NB8); Glycerol-3-phosphate acyltransferase 1, mitochondrial (GPAM, Q9HCL2); Glycerol-3-phosphate dehydrogenase [NAD(+)], cytoplasmic (GPD1, P21695); Phosphatidylglycerophosphatase and protein-tyrosine phosphatase 1 (PTPMT1, Q8WUK0); 1-acyl-sn-glycerol-3-phosphate acyltransferase epsilon (AGPAT5, Q9NUQ2)

Metabolites
Anteisopentadecanoyl-CoA; CDP-DG(a-13:0/i-16:0); CDP-DG(i-14:0/a-15:0); CL(i-14:0/a-15:0/a-13:0/i-16:0); Coenzyme A; Cytidine monophosphate; Cytidine triphosphate; Dihydroxyacetone phosphate; Glycerol 3-phosphate; Hydrogen Ion; Isotetradecanoyl-CoA; LPA(i-14:0/0:0); NAD; NADH; PA(i-14:0/a-15:0); PG(i-14:0/a-15:0); PGP(i-14:0/a-15:0); Phosphate; Pyrophosphate; Water

Reactions
1. NADH + Dihydroxyacetone phosphate + Hydrogen Ion => NAD + Glycerol 3-phosphate; catalysed by Glycerol-3-phosphate dehydrogenase [NAD(+)], cytoplasmic (GPD1)
2. Isotetradecanoyl-CoA + Glycerol 3-phosphate => Coenzyme A + LPA(i-14:0/0:0); catalysed by Glycerol-3-phosphate acyltransferase 1, mitochondrial (GPAM)
3. LPA(i-14:0/0:0) + Anteisopentadecanoyl-CoA => Coenzyme A + PA(i-14:0/a-15:0); catalysed by 1-acyl-sn-glycerol-3-phosphate acyltransferase epsilon (AGPAT5)
4. Cytidine triphosphate + PA(i-14:0/a-15:0) => CDP-DG(i-14:0/a-15:0) + Pyrophosphate; catalysed by Phosphatidate cytidylyltransferase 2 (CDS2); EC 2.7.7.41
5. CDP-DG(i-14:0/a-15:0) + Glycerol 3-phosphate => Cytidine monophosphate + PGP(i-14:0/a-15:0); catalysed by CDP-diacylglycerol--glycerol-3-phosphate 3-phosphatidyltransferase, mitochondrial (PGS1); EC 2.7.8.5
6. Water + PGP(i-14:0/a-15:0) => PG(i-14:0/a-15:0) + Phosphate; catalysed by Phosphatidylglycerophosphatase and protein-tyrosine phosphatase 1 (PTPMT1)
7. PG(i-14:0/a-15:0) + CDP-DG(a-13:0/i-16:0) => Cytidine monophosphate + CL(i-14:0/a-15:0/a-13:0/i-16:0); catalysed by Cardiolipin synthase (CRLS1)

Linked pathways
Glycolysis via Dihydroxyacetone phosphate

References
PMID 16678169, PMID 21173190, PMID 22409430, PMID 18238778, PMID 16460752, PMID 24549054, PMID 7772607, PMID 14702039, PMID 17974005